# Nitrogen cycle - Minwuia sp. contig_746
KEGG pathway minw01310
Organism: Minwuia sp. contig_746 (Prokaryotes > Bacteria > Alphaproteobacteria > Minwuia)
Genes are placed on KEGG's reference pathway by orthology. The organism may not use every step.
Only part of this genome's gene assignments is listed here.
Class: Pathway map

[Reactions]
* Nitrite => Ammonia. Ammonia + 3 NAD+ + 2 H2O <=> Nitrite + 3 NADH + 3 H+ (R00787, EC 1.7.1.4). Catalysed by nitrite reductase [NAD(P)H] small subunit: nirD (ACMVY4_11135); nitrite reductase [NAD(P)H] large subunit: nirB (ACMVY4_11140).

[Modules complete in this genome]
* Assimilatory nitrate reduction, nitrate => ammonia (M00531)
